Organism: Homo sapiens
Category: Metabolic

## Description
A triglyceride (TG, triacylglycerol, TAG, or triacylglyceride) is an ester derived from glycerol and three fatty acids. Triglycerides are the main constituents of body fat in humans and other animals, as well as vegetable fat. They are also present in the blood to enable the bidirectional transference of adipose fat and blood glucose from the liver, and are a major component of human skin oils. (Wikipedia) De novo biosynthesis of triglycerides is also known as the phosphatidic acid pathway, and it is mainly associated with the liver and adipose tissue. All membrane-localized enzymes are coloured dark green in the image. First, dihydroxyacetone phosphate (or glycerone phosphate) from glycolysis is used by the cytosolic enzyme glycerol-3-phosphate dehydrogenase [NAD(+)] to synthesize sn-glycerol 3-phosphate. Second, the mitochondrial outer membrane enzyme glycerol-3-phosphate acyltransferase esterifies an acyl-group to the sn-1 position of sn-glycerol 3-phosphate to form 1-acyl-sn-glycerol 3-phosphate (lysophosphatidic acid or LPA). The next three steps are localized to the endoplasmic reticulum membrane. The enzyme 1-acyl-sn-glycerol-3-phosphate acyltransferase converts LPA into phosphatidic acid (1,2-diacyl-sn-glycerol 3-phosphate) by esterifying an acyl-group to the sn-2 position of the glycerol backbone. Next, magnesium-dependent phosphatidate phosphatase catalyzes the conversion of phosphatidic acid into diacylglycerol. Last, the enzyme diacylglycerol O-acyltransferase synthesizes triacylglycerol from diacylglycerol and a fatty acyl-CoA.

## Proteins
Glycerol-3-phosphate acyltransferase 1, mitochondrial (GPAM, Q9HCL2); Glycerol-3-phosphate dehydrogenase [NAD(+)], cytoplasmic (GPD1, P21695); 1-acyl-sn-glycerol-3-phosphate acyltransferase alpha (AGPAT1, Q99943); Diacylglycerol O-acyltransferase 1 (DGAT1, O75907); Phosphatidate phosphatase LPIN1 (LPIN1, Q14693)

## Metabolites
Coenzyme A; DG(i-20:0/i-20:0/0:0); Dihydroxyacetone phosphate; Glycerol 3-phosphate; Hydrogen Ion; Isoeicosanoyl-CoA; LPA(i-20:0/0:0); NAD; NADH; PA(i-20:0/i-20:0); Phosphate; TG(i-20:0/i-20:0/13:0); Tridecanoyl-CoA; Water

## Reactions and transport
1. NADH + Dihydroxyacetone phosphate + Hydrogen Ion => NAD + Glycerol 3-phosphate; enzyme: Glycerol-3-phosphate dehydrogenase [NAD(+)], cytoplasmic (GPD1)
2. Isoeicosanoyl-CoA + Glycerol 3-phosphate => Coenzyme A + LPA(i-20:0/0:0); enzyme: Glycerol-3-phosphate acyltransferase 1, mitochondrial (GPAM)
3. LPA(i-20:0/0:0) + Isoeicosanoyl-CoA => Coenzyme A + PA(i-20:0/i-20:0); enzyme: 1-acyl-sn-glycerol-3-phosphate acyltransferase alpha (AGPAT1)
4. Water + PA(i-20:0/i-20:0) => DG(i-20:0/i-20:0/0:0) + Phosphate; enzyme: Phosphatidate phosphatase LPIN1 (LPIN1)
5. DG(i-20:0/i-20:0/0:0) + Tridecanoyl-CoA => TG(i-20:0/i-20:0/13:0) + Coenzyme A; enzyme: Diacylglycerol O-acyltransferase 1 (DGAT1)

## Linked pathways
Glycolysis via Dihydroxyacetone phosphate

## References
PMID 18238778, PMID 21873652, PMID 16214399, PMID 8944226, PMID 24549054, PMID 7772607, PMID 14702039, PMID 17974005

Pathway: De Novo Triacylglycerol Biosynthesis TG(i-20:0/i-20:0/13:0) (SMP0040593, PW041497)